Fructose and mannose metabolism in an organism or community that the file does not name
Subsystem of NP_bin_49_pep (JianfengLiu1/Biohydrogen_GEMs_iMeta), a genome-scale metabolic model of an organism or community that the file does not name. It holds 4 reactions and 2 genes.
The model file names no subsystems; reactions are grouped by the subsystem or pathway that their identifiers have in BiGG, VMH, KEGG or MetaCyc, so a group may be only a fragment of its pathway.

reaction | equation | compartment | EC | gene rule | PMID
CD6P | CTP + D-Fructose 6-phosphate -> CDP + D-Fructose 1,6-bisphosphate + H+ | cytosol | - | NP_bin_49_GM001002 | -
ID6P | D-Fructose 6-phosphate + ITP -> D-Fructose 1,6-bisphosphate + H+ + IDP | cytosol | - | NP_bin_49_GM001002 | -
MAN1PT: Mannose 1 phosphate guanylyltransferase | GTP + H+ + D-Mannose 1-phosphate -> GDP-D-mannose + Diphosphate | cytosol | 2.7.7.13 | NP_bin_49_GM001066 | -
r0191: UTP:D-fructose-6-phosphate 1-phosphotransferase EC:2.7.1.11 | D-Fructose 6-phosphate + UTP -> D-Fructose 1,6-bisphosphate + H+ + UDP | cytosol | - | NP_bin_49_GM001002 | -